filtered-Reactions.tbl (DriesClose/Validation-PaRMMoSaHN): glutaminyl-tRNAgln biosynthesis via transamidation
Organism: an organism or community that the file does not name
3 reactions and 3 genes.

1. L-Glutamine amidohydrolase, EC 3.5.1.38, 3.5.1.2
   H2O + L-Glutamine → L-Glutamate + NH3  (cytosol)
   Genes: EABAIN_06415 and EABAIN_07905

2. L-Glutamate:tRNA(Glu) ligase (AMP-forming), EC 6.1.1.17
   ATP + L-Glutamate + tRNA-Glu → PPi + H+ + AMP + L-Glutamyl-tRNA-Glu  (cytosol)
   Genes: EABAIN_11390

3. D-Glutamine amidohydrolase, EC 3.5.1.38, 3.5.1.2
   H2O + D-Glutamine → NH3 + D-Glutamate  (cytosol)
   Genes: EABAIN_06415 and EABAIN_07905

Genes: EABAIN_06415, EABAIN_07905, EABAIN_11390